Central Metabolism in an organism or community that the file does not name
Subsystem of SRR9221950.asm1 (Gibbons-Lab/2021_microbiome_course_data), a genome-scale metabolic model of an organism or community that the file does not name. It holds 3 reactions and 2 genes.
The model file names no subsystems; reactions are grouped by the subsystem or pathway that their identifiers have in BiGG, VMH, KEGG or MetaCyc, so a group may be only a fragment of its pathway.

- 3-Hydroxypropanal + H+ + NADH ⇌ 1,3-Propanediol + NAD+ in the cytosol. 1,3-propanediol dehydrogenase (EC 1.1.1.202), encoded by k79_88_16.
- Myo-Inositol + NAD+ → 2-Inosose + H+ + NADH in the cytosol. Inositol 2-dehydrogenase (EC 1.1.1.18), no gene assigned.
- ATP + Phosphate + Pyruvate → AMP + H+ + Phosphoenolpyruvate + Diphosphate in the cytosol. Pyruvate,phosphate dikinase. (EC 2.7.9.1), encoded by k79_128_22.

Genes: k79_88_16, k79_128_22